Toluene degradation - Actinoplanes sp. OR16
KEGG pathway acte00623
Organism: Actinoplanes sp. OR16 (Prokaryotes > Bacteria > Actinomycetota > Actinoplanes)
Derived from the reference map by orthology, which does not show that the pathway is active here.
Only part of this genome's gene assignments is listed here.
Class: Metabolism > Xenobiotics biodegradation and metabolism

[Toluene degradation, toluene => benzoate (module M00538, partly present)]
(1) Toluene => Benzyl alcohol. Reaction R02550.
(2) Benzyl alcohol => Benzaldehyde. Benzyl alcohol + NAD+ <=> Benzaldehyde + NADH + H+ (R01763, EC 1.1.1.90). Catalysed by aryl-alcohol dehydrogenase: ACTI_43030.
(3) Benzaldehyde => Benzoate. Benzaldehyde + NAD+ + H2O <=> Benzoate + NADH + H+ (R01419, EC 1.2.1.28). Catalysed by benzaldehyde dehydrogenase (NAD): ACTI_50940.

[Further reactions]
3-Hydroxybenzaldehyde => 3-Hydroxybenzoate. 3-Hydroxybenzaldehyde + NAD+ + H2O <=> 3-Hydroxybenzoate + NADH + H+ (R07667, EC 1.2.1.28). Catalysed by benzaldehyde dehydrogenase (NAD): ACTI_50940.
4-Hydroxybenzaldehyde => 4-Hydroxybenzoate. 4-Hydroxybenzaldehyde + NAD+ + H2O <=> 4-Hydroxybenzoate + NADH + H+ (R01293, EC 1.2.1.28). Catalysed by benzaldehyde dehydrogenase (NAD): ACTI_50940.
2-Chloro-5-methylmaleylacetate => 5-Methylmaleylacetate. 2-Chloro-5-methylmaleylacetate + NADH + H+ <=> 5-Methylmaleylacetate + NAD+ + Hydrochloric acid (R09223, EC 1.3.1.32). Catalysed by maleylacetate reductase: ACTI_64320.
5-Methylmaleylacetate => 2-Methyl-3-oxoadipate. 5-Methylmaleylacetate + NADH + H+ <=> 2-Methyl-3-oxoadipate + NAD+ (R09224, EC 1.3.1.32). Catalysed by maleylacetate reductase: ACTI_64320.
